tarmodelcandida only guolv (hongzhonglu/AlphaGEM): Glycerophospholipid metabolism (part 2 of 3)
Organism: an organism or community that the file does not name
407 reactions and 24 genes.

reaction | equation | compartment | EC | gene rule | PMID
MLCL (2-18:1, 3-18:0, 4-16:1):PC (1-16:0, 2-16:1) acyltransferase, mitochondrial membrane | monolysocardiolipin (2-18:1, 3-18:0, 4-16:1) + phosphatidylcholine (1-16:0, 2-16:1) ⇌ cardiolipin (1-16:1, 2-18:1, 3-18:0, 4-16:1) + 1-acylglycerophosphocholine (16:0) | mitochondrial membrane | 2.3.1.23 | A0A1D8PIG7 | 22345606
MLCL (2-18:1, 3-18:0, 4-16:1):PC (1-16:1, 2-16:1) acyltransferase, mitochondrial membrane | monolysocardiolipin (2-18:1, 3-18:0, 4-16:1) + phosphatidylcholine (1-16:1, 2-16:1) ⇌ cardiolipin (1-16:1, 2-18:1, 3-18:0, 4-16:1) + 1-acylglycerophosphocholine (16:1) | mitochondrial membrane | 2.3.1.23 | A0A1D8PIG7 | 22345606
MLCL (2-18:1, 3-16:0, 4-16:1):PC (1-16:1, 2-18:1) acyltransferase, mitochondrial membrane | monolysocardiolipin (2-18:1, 3-16:0, 4-16:1) + phosphatidylcholine (1-16:1, 2-18:1) ⇌ 1-acylglycerophosphocholine (16:1) + cardiolipin (1-18:1, 2-18:1, 3-16:0, 4-16:1) | mitochondrial membrane | 2.3.1.23 | A0A1D8PIG7 | 22345606
MLCL (2-18:1, 3-16:1, 4-16:1):PC (1-16:1, 2-18:1) acyltransferase, mitochondrial membrane | monolysocardiolipin (2-18:1, 3-16:1, 4-16:1) + phosphatidylcholine (1-16:1, 2-18:1) ⇌ 1-acylglycerophosphocholine (16:1) + cardiolipin (1-18:1, 2-18:1, 3-16:1, 4-16:1) | mitochondrial membrane | 2.3.1.23 | A0A1D8PIG7 | 22345606
MLCL (2-18:1, 3-18:0, 4-16:1):PC (1-16:1, 2-18:1) acyltransferase, mitochondrial membrane | monolysocardiolipin (2-18:1, 3-18:0, 4-16:1) + phosphatidylcholine (1-16:1, 2-18:1) ⇌ 1-acylglycerophosphocholine (16:1) + cardiolipin (1-18:1, 2-18:1, 3-18:0, 4-16:1) | mitochondrial membrane | 2.3.1.23 | A0A1D8PIG7 | 22345606
MLCL (2-18:1, 3-18:1, 4-16:1):PC (1-16:1, 2-18:1) acyltransferase, mitochondrial membrane | monolysocardiolipin (2-18:1, 3-18:1, 4-16:1) + phosphatidylcholine (1-16:1, 2-18:1) ⇌ 1-acylglycerophosphocholine (16:1) + cardiolipin (1-18:1, 2-18:1, 3-18:1, 4-16:1) | mitochondrial membrane | 2.3.1.23 | A0A1D8PIG7 | 22345606
MLCL (2-18:1, 3-16:0, 4-18:1):PC (1-16:1, 2-16:1) acyltransferase, mitochondrial membrane | monolysocardiolipin (2-18:1, 3-16:0, 4-18:1) + phosphatidylcholine (1-16:1, 2-16:1) ⇌ cardiolipin (1-16:1, 2-18:1, 3-16:0, 4-18:1) + 1-acylglycerophosphocholine (16:1) | mitochondrial membrane | 2.3.1.23 | A0A1D8PIG7 | 22345606
CL (1-16:1, 2-18:1, 3-16:0, 4-18:1) phospholipase (3-position), mitochondrial membrane | H2O + cardiolipin (1-16:1, 2-18:1, 3-16:0, 4-18:1) → H+ + palmitate + monolysocardiolipin (1-16:1, 2-18:1, 4-18:1) | mitochondrial membrane | 3.5.1.- | A0A1D8PPD3 | 22345606
MLCL (1-16:1, 2-18:1, 4-18:1):PC (1-16:0, 2-16:1) acyltransferase, mitochondrial membrane | monolysocardiolipin (1-16:1, 2-18:1, 4-18:1) + phosphatidylcholine (1-16:0, 2-16:1) ⇌ cardiolipin (1-16:1, 2-18:1, 3-16:1, 4-18:1) + 1-acylglycerophosphocholine (16:0) | mitochondrial membrane | 2.3.1.23 | A0A1D8PIG7 | 22345606
MLCL (2-18:1, 3-16:1, 4-18:1):PC (1-16:0, 2-16:1) acyltransferase, mitochondrial membrane | monolysocardiolipin (2-18:1, 3-16:1, 4-18:1) + phosphatidylcholine (1-16:0, 2-16:1) ⇌ cardiolipin (1-16:1, 2-18:1, 3-16:1, 4-18:1) + 1-acylglycerophosphocholine (16:0) | mitochondrial membrane | 2.3.1.23 | A0A1D8PIG7 | 22345606
MLCL (2-18:1, 3-16:1, 4-18:1):PC (1-16:1, 2-16:1) acyltransferase, mitochondrial membrane | monolysocardiolipin (2-18:1, 3-16:1, 4-18:1) + phosphatidylcholine (1-16:1, 2-16:1) ⇌ cardiolipin (1-16:1, 2-18:1, 3-16:1, 4-18:1) + 1-acylglycerophosphocholine (16:1) | mitochondrial membrane | 2.3.1.23 | A0A1D8PIG7 | 22345606
MLCL (2-18:1, 3-16:1, 4-18:1):PC (1-18:0, 2-16:1) acyltransferase, mitochondrial membrane | monolysocardiolipin (2-18:1, 3-16:1, 4-18:1) + phosphatidylcholine (1-18:0, 2-16:1) ⇌ cardiolipin (1-16:1, 2-18:1, 3-16:1, 4-18:1) + 1-acylglycerophosphocholine (18:0) | mitochondrial membrane | 2.3.1.23 | A0A1D8PIG7 | 22345606
MLCL (2-18:1, 3-16:1, 4-18:1):PC (1-18:1, 2-16:1) acyltransferase, mitochondrial membrane | monolysocardiolipin (2-18:1, 3-16:1, 4-18:1) + phosphatidylcholine (1-18:1, 2-16:1) ⇌ cardiolipin (1-16:1, 2-18:1, 3-16:1, 4-18:1) + 1-acylglycerophosphocholine (18:1) | mitochondrial membrane | 2.3.1.23 | A0A1D8PIG7 | 22345606
MLCL (1-16:1, 2-18:1, 4-18:1):PC (1-16:1, 2-16:1) acyltransferase, mitochondrial membrane | monolysocardiolipin (1-16:1, 2-18:1, 4-18:1) + phosphatidylcholine (1-16:1, 2-16:1) ⇌ cardiolipin (1-16:1, 2-18:1, 3-16:1, 4-18:1) + 1-acylglycerophosphocholine (16:1) | mitochondrial membrane | 2.3.1.23 | A0A1D8PIG7 | 22345606
MLCL (1-16:1, 2-18:1, 4-18:1):PC (1-18:0, 2-16:1) acyltransferase, mitochondrial membrane | monolysocardiolipin (1-16:1, 2-18:1, 4-18:1) + phosphatidylcholine (1-18:0, 2-16:1) ⇌ cardiolipin (1-16:1, 2-18:1, 3-16:1, 4-18:1) + 1-acylglycerophosphocholine (18:0) | mitochondrial membrane | 2.3.1.23 | A0A1D8PIG7 | 22345606
MLCL (1-16:1, 2-18:1, 4-18:1):PC (1-18:1, 2-16:1) acyltransferase, mitochondrial membrane | monolysocardiolipin (1-16:1, 2-18:1, 4-18:1) + phosphatidylcholine (1-18:1, 2-16:1) ⇌ cardiolipin (1-16:1, 2-18:1, 3-16:1, 4-18:1) + 1-acylglycerophosphocholine (18:1) | mitochondrial membrane | 2.3.1.23 | A0A1D8PIG7 | 22345606
MLCL (2-18:1, 3-18:0, 4-16:1):PC (1-18:1, 2-18:1) acyltransferase, mitochondrial membrane | monolysocardiolipin (2-18:1, 3-18:0, 4-16:1) + phosphatidylcholine (1-18:1, 2-18:1) ⇌ 1-acylglycerophosphocholine (18:1) + cardiolipin (1-18:1, 2-18:1, 3-18:0, 4-16:1) | mitochondrial membrane | 2.3.1.23 | A0A1D8PIG7 | 22345606
MLCL (2-18:1, 3-18:1, 4-16:1):PC (1-18:1, 2-18:1) acyltransferase, mitochondrial membrane | monolysocardiolipin (2-18:1, 3-18:1, 4-16:1) + phosphatidylcholine (1-18:1, 2-18:1) ⇌ 1-acylglycerophosphocholine (18:1) + cardiolipin (1-18:1, 2-18:1, 3-18:1, 4-16:1) | mitochondrial membrane | 2.3.1.23 | A0A1D8PIG7 | 22345606
MLCL (2-18:1, 3-16:0, 4-18:1):PC (1-18:1, 2-16:1) acyltransferase, mitochondrial membrane | monolysocardiolipin (2-18:1, 3-16:0, 4-18:1) + phosphatidylcholine (1-18:1, 2-16:1) ⇌ cardiolipin (1-16:1, 2-18:1, 3-16:0, 4-18:1) + 1-acylglycerophosphocholine (18:1) | mitochondrial membrane | 2.3.1.23 | A0A1D8PIG7 | 22345606
MLCL (2-18:1, 3-16:0, 4-18:1):PC (1-16:0, 2-16:1) acyltransferase, mitochondrial membrane | monolysocardiolipin (2-18:1, 3-16:0, 4-18:1) + phosphatidylcholine (1-16:0, 2-16:1) ⇌ cardiolipin (1-16:1, 2-18:1, 3-16:0, 4-18:1) + 1-acylglycerophosphocholine (16:0) | mitochondrial membrane | 2.3.1.23 | A0A1D8PIG7 | 22345606
MLCL (2-18:1, 3-16:0, 4-18:1):PC (1-18:0, 2-16:1) acyltransferase, mitochondrial membrane | monolysocardiolipin (2-18:1, 3-16:0, 4-18:1) + phosphatidylcholine (1-18:0, 2-16:1) ⇌ cardiolipin (1-16:1, 2-18:1, 3-16:0, 4-18:1) + 1-acylglycerophosphocholine (18:0) | mitochondrial membrane | 2.3.1.23 | A0A1D8PIG7 | 22345606
MLCL (2-18:1, 3-18:0, 4-16:1):PC (1-18:0, 2-18:1) acyltransferase, mitochondrial membrane | monolysocardiolipin (2-18:1, 3-18:0, 4-16:1) + phosphatidylcholine (1-18:0, 2-18:1) ⇌ 1-acylglycerophosphocholine (18:0) + cardiolipin (1-18:1, 2-18:1, 3-18:0, 4-16:1) | mitochondrial membrane | 2.3.1.23 | A0A1D8PIG7 | 22345606
MLCL (2-18:1, 3-18:1, 4-16:1):PC (1-18:0, 2-18:1) acyltransferase, mitochondrial membrane | monolysocardiolipin (2-18:1, 3-18:1, 4-16:1) + phosphatidylcholine (1-18:0, 2-18:1) ⇌ 1-acylglycerophosphocholine (18:0) + cardiolipin (1-18:1, 2-18:1, 3-18:1, 4-16:1) | mitochondrial membrane | 2.3.1.23 | A0A1D8PIG7 | 22345606
MLCL (2-18:1, 3-16:0, 4-18:1):PC (1-18:0, 2-18:1) acyltransferase, mitochondrial membrane | monolysocardiolipin (2-18:1, 3-16:0, 4-18:1) + phosphatidylcholine (1-18:0, 2-18:1) ⇌ 1-acylglycerophosphocholine (18:0) + cardiolipin (1-18:1, 2-18:1, 3-16:0, 4-18:1) | mitochondrial membrane | 2.3.1.23 | A0A1D8PIG7 | 22345606
MLCL (2-18:1, 3-16:1, 4-18:1):PC (1-18:0, 2-18:1) acyltransferase, mitochondrial membrane | monolysocardiolipin (2-18:1, 3-16:1, 4-18:1) + phosphatidylcholine (1-18:0, 2-18:1) ⇌ 1-acylglycerophosphocholine (18:0) + cardiolipin (1-18:1, 2-18:1, 3-16:1, 4-18:1) | mitochondrial membrane | 2.3.1.23 | A0A1D8PIG7 | 22345606
MLCL (1-16:0, 2-16:1, 4-16:1):PC (1-18:0, 2-16:1) acyltransferase, mitochondrial membrane | monolysocardiolipin (1-16:0, 2-16:1, 4-16:1) + phosphatidylcholine (1-18:0, 2-16:1) ⇌ cardiolipin (1-16:0, 2-16:1, 3-16:1, 4-16:1) + 1-acylglycerophosphocholine (18:0) | mitochondrial membrane | 2.3.1.23 | A0A1D8PIG7 | 22345606
CL (1-16:0, 2-16:1, 3-16:1, 4-16:1) phospholipase (1-position), mitochondrial membrane | H2O + cardiolipin (1-16:0, 2-16:1, 3-16:1, 4-16:1) → H+ + palmitate + monolysocardiolipin (2-16:1, 3-16:1, 4-16:1) | mitochondrial membrane | 3.5.1.- | A0A1D8PPD3 | 22345606
MLCL (1-16:0, 2-16:1, 4-16:1):PC (1-16:0, 2-16:1) acyltransferase, mitochondrial membrane | monolysocardiolipin (1-16:0, 2-16:1, 4-16:1) + phosphatidylcholine (1-16:0, 2-16:1) ⇌ cardiolipin (1-16:0, 2-16:1, 3-16:1, 4-16:1) + 1-acylglycerophosphocholine (16:0) | mitochondrial membrane | 2.3.1.23 | A0A1D8PIG7 | 22345606
MLCL (1-16:0, 2-16:1, 4-16:1):PC (1-16:1, 2-16:1) acyltransferase, mitochondrial membrane | monolysocardiolipin (1-16:0, 2-16:1, 4-16:1) + phosphatidylcholine (1-16:1, 2-16:1) ⇌ cardiolipin (1-16:0, 2-16:1, 3-16:1, 4-16:1) + 1-acylglycerophosphocholine (16:1) | mitochondrial membrane | 2.3.1.23 | A0A1D8PIG7 | 22345606
MLCL (1-16:0, 2-16:1, 4-16:1):PC (1-18:1, 2-16:1) acyltransferase, mitochondrial membrane | monolysocardiolipin (1-16:0, 2-16:1, 4-16:1) + phosphatidylcholine (1-18:1, 2-16:1) ⇌ cardiolipin (1-16:0, 2-16:1, 3-16:1, 4-16:1) + 1-acylglycerophosphocholine (18:1) | mitochondrial membrane | 2.3.1.23 | A0A1D8PIG7 | 22345606
MLCL (2-18:1, 3-16:0, 4-18:1):PC (1-18:1, 2-18:1) acyltransferase, mitochondrial membrane | monolysocardiolipin (2-18:1, 3-16:0, 4-18:1) + phosphatidylcholine (1-18:1, 2-18:1) ⇌ 1-acylglycerophosphocholine (18:1) + cardiolipin (1-18:1, 2-18:1, 3-16:0, 4-18:1) | mitochondrial membrane | 2.3.1.23 | A0A1D8PIG7 | 22345606
MLCL (2-18:1, 3-16:1, 4-18:1):PC (1-18:1, 2-18:1) acyltransferase, mitochondrial membrane | monolysocardiolipin (2-18:1, 3-16:1, 4-18:1) + phosphatidylcholine (1-18:1, 2-18:1) ⇌ 1-acylglycerophosphocholine (18:1) + cardiolipin (1-18:1, 2-18:1, 3-16:1, 4-18:1) | mitochondrial membrane | 2.3.1.23 | A0A1D8PIG7 | 22345606
MLCL (1-16:0, 2-16:1, 4-16:1):PC (1-18:1, 2-18:1) acyltransferase, mitochondrial membrane | monolysocardiolipin (1-16:0, 2-16:1, 4-16:1) + phosphatidylcholine (1-18:1, 2-18:1) ⇌ cardiolipin (1-16:0, 2-16:1, 3-18:1, 4-16:1) + 1-acylglycerophosphocholine (18:1) | mitochondrial membrane | 2.3.1.23 | A0A1D8PIG7 | 22345606
CL (1-16:0, 2-16:1, 3-18:1, 4-16:1) phospholipase (1-position), mitochondrial membrane | H2O + cardiolipin (1-16:0, 2-16:1, 3-18:1, 4-16:1) → H+ + palmitate + monolysocardiolipin (2-16:1, 3-18:1, 4-16:1) | mitochondrial membrane | 3.5.1.- | A0A1D8PPD3 | 22345606
MLCL (1-16:0, 2-16:1, 4-16:1):PC (1-16:0, 2-18:1) acyltransferase, mitochondrial membrane | monolysocardiolipin (1-16:0, 2-16:1, 4-16:1) + phosphatidylcholine (1-16:0, 2-18:1) ⇌ cardiolipin (1-16:0, 2-16:1, 3-18:1, 4-16:1) + 1-acylglycerophosphocholine (16:0) | mitochondrial membrane | 2.3.1.23 | A0A1D8PIG7 | 22345606
MLCL (1-16:0, 2-16:1, 4-16:1):PC (1-16:1, 2-18:1) acyltransferase, mitochondrial membrane | monolysocardiolipin (1-16:0, 2-16:1, 4-16:1) + phosphatidylcholine (1-16:1, 2-18:1) ⇌ cardiolipin (1-16:0, 2-16:1, 3-18:1, 4-16:1) + 1-acylglycerophosphocholine (16:1) | mitochondrial membrane | 2.3.1.23 | A0A1D8PIG7 | 22345606
MLCL (1-16:0, 2-16:1, 4-16:1):PC (1-18:0, 2-18:1) acyltransferase, mitochondrial membrane | monolysocardiolipin (1-16:0, 2-16:1, 4-16:1) + phosphatidylcholine (1-18:0, 2-18:1) ⇌ cardiolipin (1-16:0, 2-16:1, 3-18:1, 4-16:1) + 1-acylglycerophosphocholine (18:0) | mitochondrial membrane | 2.3.1.23 | A0A1D8PIG7 | 22345606
MLCL (1-16:0, 2-16:1, 4-18:1):PC (1-18:0, 2-16:1) acyltransferase, mitochondrial membrane | monolysocardiolipin (1-16:0, 2-16:1, 4-18:1) + phosphatidylcholine (1-18:0, 2-16:1) ⇌ cardiolipin (1-16:0, 2-16:1, 3-16:1, 4-18:1) + 1-acylglycerophosphocholine (18:0) | mitochondrial membrane | 2.3.1.23 | A0A1D8PIG7 | 22345606
CL (1-16:0, 2-16:1, 3-16:1, 4-18:1) phospholipase (1-position), mitochondrial membrane | H2O + cardiolipin (1-16:0, 2-16:1, 3-16:1, 4-18:1) → H+ + palmitate + monolysocardiolipin (2-16:1, 3-16:1, 4-18:1) | mitochondrial membrane | 3.5.1.- | A0A1D8PPD3 | 22345606
MLCL (1-16:0, 2-16:1, 4-18:1):PC (1-16:0, 2-16:1) acyltransferase, mitochondrial membrane | monolysocardiolipin (1-16:0, 2-16:1, 4-18:1) + phosphatidylcholine (1-16:0, 2-16:1) ⇌ cardiolipin (1-16:0, 2-16:1, 3-16:1, 4-18:1) + 1-acylglycerophosphocholine (16:0) | mitochondrial membrane | 2.3.1.23 | A0A1D8PIG7 | 22345606
MLCL (1-16:0, 2-16:1, 4-18:1):PC (1-16:1, 2-16:1) acyltransferase, mitochondrial membrane | monolysocardiolipin (1-16:0, 2-16:1, 4-18:1) + phosphatidylcholine (1-16:1, 2-16:1) ⇌ cardiolipin (1-16:0, 2-16:1, 3-16:1, 4-18:1) + 1-acylglycerophosphocholine (16:1) | mitochondrial membrane | 2.3.1.23 | A0A1D8PIG7 | 22345606
MLCL (1-16:0, 2-16:1, 4-18:1):PC (1-18:1, 2-16:1) acyltransferase, mitochondrial membrane | monolysocardiolipin (1-16:0, 2-16:1, 4-18:1) + phosphatidylcholine (1-18:1, 2-16:1) ⇌ cardiolipin (1-16:0, 2-16:1, 3-16:1, 4-18:1) + 1-acylglycerophosphocholine (18:1) | mitochondrial membrane | 2.3.1.23 | A0A1D8PIG7 | 22345606
MLCL (1-16:0, 2-16:1, 4-18:1):PC (1-18:1, 2-18:1) acyltransferase, mitochondrial membrane | monolysocardiolipin (1-16:0, 2-16:1, 4-18:1) + phosphatidylcholine (1-18:1, 2-18:1) ⇌ 1-acylglycerophosphocholine (18:1) + cardiolipin (1-16:0, 2-16:1, 3-18:1, 4-18:1) | mitochondrial membrane | 2.3.1.23 | A0A1D8PIG7 | 22345606
MLCL (1-16:1, 2-16:1, 4-18:1):PC (1-18:1, 2-18:1) acyltransferase, mitochondrial membrane | monolysocardiolipin (1-16:1, 2-16:1, 4-18:1) + phosphatidylcholine (1-18:1, 2-18:1) ⇌ 1-acylglycerophosphocholine (18:1) + cardiolipin (1-16:1, 2-16:1, 3-18:1, 4-18:1) | mitochondrial membrane | 2.3.1.23 | A0A1D8PIG7 | 22345606
MLCL (1-18:0, 2-16:1, 4-16:1):PC (1-18:1, 2-16:1) acyltransferase, mitochondrial membrane | monolysocardiolipin (1-18:0, 2-16:1, 4-16:1) + phosphatidylcholine (1-18:1, 2-16:1) ⇌ cardiolipin (1-18:0, 2-16:1, 3-16:1, 4-16:1) + 1-acylglycerophosphocholine (18:1) | mitochondrial membrane | 2.3.1.23 | A0A1D8PIG7 | 22345606
CL (1-18:0, 2-16:1, 3-16:1, 4-16:1) phospholipase (1-position), mitochondrial membrane | H2O + cardiolipin (1-18:0, 2-16:1, 3-16:1, 4-16:1) → H+ + monolysocardiolipin (2-16:1, 3-16:1, 4-16:1) + stearate | mitochondrial membrane | 3.5.1.- | A0A1D8PPD3 | 22345606
MLCL (1-18:0, 2-16:1, 4-16:1):PC (1-16:0, 2-16:1) acyltransferase, mitochondrial membrane | monolysocardiolipin (1-18:0, 2-16:1, 4-16:1) + phosphatidylcholine (1-16:0, 2-16:1) ⇌ cardiolipin (1-18:0, 2-16:1, 3-16:1, 4-16:1) + 1-acylglycerophosphocholine (16:0) | mitochondrial membrane | 2.3.1.23 | A0A1D8PIG7 | 22345606
MLCL (1-18:0, 2-16:1, 4-16:1):PC (1-16:1, 2-16:1) acyltransferase, mitochondrial membrane | monolysocardiolipin (1-18:0, 2-16:1, 4-16:1) + phosphatidylcholine (1-16:1, 2-16:1) ⇌ cardiolipin (1-18:0, 2-16:1, 3-16:1, 4-16:1) + 1-acylglycerophosphocholine (16:1) | mitochondrial membrane | 2.3.1.23 | A0A1D8PIG7 | 22345606
MLCL (1-18:0, 2-16:1, 4-16:1):PC (1-18:0, 2-16:1) acyltransferase, mitochondrial membrane | monolysocardiolipin (1-18:0, 2-16:1, 4-16:1) + phosphatidylcholine (1-18:0, 2-16:1) ⇌ cardiolipin (1-18:0, 2-16:1, 3-16:1, 4-16:1) + 1-acylglycerophosphocholine (18:0) | mitochondrial membrane | 2.3.1.23 | A0A1D8PIG7 | 22345606
MLCL (1-16:0, 2-16:1, 4-18:1):PC (1-18:0, 2-18:1) acyltransferase, mitochondrial membrane | monolysocardiolipin (1-16:0, 2-16:1, 4-18:1) + phosphatidylcholine (1-18:0, 2-18:1) ⇌ 1-acylglycerophosphocholine (18:0) + cardiolipin (1-16:0, 2-16:1, 3-18:1, 4-18:1) | mitochondrial membrane | 2.3.1.23 | A0A1D8PIG7 | 22345606
MLCL (1-16:1, 2-16:1, 4-18:1):PC (1-18:0, 2-18:1) acyltransferase, mitochondrial membrane | monolysocardiolipin (1-16:1, 2-16:1, 4-18:1) + phosphatidylcholine (1-18:0, 2-18:1) ⇌ 1-acylglycerophosphocholine (18:0) + cardiolipin (1-16:1, 2-16:1, 3-18:1, 4-18:1) | mitochondrial membrane | 2.3.1.23 | A0A1D8PIG7 | 22345606
MLCL (1-18:0, 2-16:1, 4-16:1):PC (1-18:0, 2-18:1) acyltransferase, mitochondrial membrane | monolysocardiolipin (1-18:0, 2-16:1, 4-16:1) + phosphatidylcholine (1-18:0, 2-18:1) ⇌ cardiolipin (1-18:0, 2-16:1, 3-18:1, 4-16:1) + 1-acylglycerophosphocholine (18:0) | mitochondrial membrane | 2.3.1.23 | A0A1D8PIG7 | 22345606
CL (1-18:0, 2-16:1, 3-18:1, 4-16:1) phospholipase (1-position), mitochondrial membrane | H2O + cardiolipin (1-18:0, 2-16:1, 3-18:1, 4-16:1) → H+ + monolysocardiolipin (2-16:1, 3-18:1, 4-16:1) + stearate | mitochondrial membrane | 3.5.1.- | A0A1D8PPD3 | 22345606
MLCL (1-18:0, 2-16:1, 4-16:1):PC (1-16:0, 2-18:1) acyltransferase, mitochondrial membrane | monolysocardiolipin (1-18:0, 2-16:1, 4-16:1) + phosphatidylcholine (1-16:0, 2-18:1) ⇌ cardiolipin (1-18:0, 2-16:1, 3-18:1, 4-16:1) + 1-acylglycerophosphocholine (16:0) | mitochondrial membrane | 2.3.1.23 | A0A1D8PIG7 | 22345606
MLCL (1-18:0, 2-16:1, 4-16:1):PC (1-16:1, 2-18:1) acyltransferase, mitochondrial membrane | monolysocardiolipin (1-18:0, 2-16:1, 4-16:1) + phosphatidylcholine (1-16:1, 2-18:1) ⇌ cardiolipin (1-18:0, 2-16:1, 3-18:1, 4-16:1) + 1-acylglycerophosphocholine (16:1) | mitochondrial membrane | 2.3.1.23 | A0A1D8PIG7 | 22345606
MLCL (1-18:0, 2-16:1, 4-16:1):PC (1-18:1, 2-18:1) acyltransferase, mitochondrial membrane | monolysocardiolipin (1-18:0, 2-16:1, 4-16:1) + phosphatidylcholine (1-18:1, 2-18:1) ⇌ cardiolipin (1-18:0, 2-16:1, 3-18:1, 4-16:1) + 1-acylglycerophosphocholine (18:1) | mitochondrial membrane | 2.3.1.23 | A0A1D8PIG7 | 22345606
MLCL (1-18:0, 2-16:1, 4-18:1):PC (1-18:1, 2-16:1) acyltransferase, mitochondrial membrane | monolysocardiolipin (1-18:0, 2-16:1, 4-18:1) + phosphatidylcholine (1-18:1, 2-16:1) ⇌ cardiolipin (1-18:0, 2-16:1, 3-16:1, 4-18:1) + 1-acylglycerophosphocholine (18:1) | mitochondrial membrane | 2.3.1.23 | A0A1D8PIG7 | 22345606
CL (1-18:0, 2-16:1, 3-16:1, 4-18:1) phospholipase (1-position), mitochondrial membrane | H2O + cardiolipin (1-18:0, 2-16:1, 3-16:1, 4-18:1) → H+ + monolysocardiolipin (2-16:1, 3-16:1, 4-18:1) + stearate | mitochondrial membrane | 3.5.1.- | A0A1D8PPD3 | 22345606
MLCL (1-18:0, 2-16:1, 4-18:1):PC (1-16:0, 2-16:1) acyltransferase, mitochondrial membrane | monolysocardiolipin (1-18:0, 2-16:1, 4-18:1) + phosphatidylcholine (1-16:0, 2-16:1) ⇌ cardiolipin (1-18:0, 2-16:1, 3-16:1, 4-18:1) + 1-acylglycerophosphocholine (16:0) | mitochondrial membrane | 2.3.1.23 | A0A1D8PIG7 | 22345606
MLCL (1-18:0, 2-16:1, 4-18:1):PC (1-16:1, 2-16:1) acyltransferase, mitochondrial membrane | monolysocardiolipin (1-18:0, 2-16:1, 4-18:1) + phosphatidylcholine (1-16:1, 2-16:1) ⇌ cardiolipin (1-18:0, 2-16:1, 3-16:1, 4-18:1) + 1-acylglycerophosphocholine (16:1) | mitochondrial membrane | 2.3.1.23 | A0A1D8PIG7 | 22345606
MLCL (1-18:0, 2-16:1, 4-18:1):PC (1-18:0, 2-16:1) acyltransferase, mitochondrial membrane | monolysocardiolipin (1-18:0, 2-16:1, 4-18:1) + phosphatidylcholine (1-18:0, 2-16:1) ⇌ cardiolipin (1-18:0, 2-16:1, 3-16:1, 4-18:1) + 1-acylglycerophosphocholine (18:0) | mitochondrial membrane | 2.3.1.23 | A0A1D8PIG7 | 22345606
MLCL (1-18:0, 2-16:1, 4-18:1):PC (1-18:0, 2-18:1) acyltransferase, mitochondrial membrane | monolysocardiolipin (1-18:0, 2-16:1, 4-18:1) + phosphatidylcholine (1-18:0, 2-18:1) ⇌ 1-acylglycerophosphocholine (18:0) + cardiolipin (1-18:0, 2-16:1, 3-18:1, 4-18:1) | mitochondrial membrane | 2.3.1.23 | A0A1D8PIG7 | 22345606
MLCL (1-18:1, 2-16:1, 4-18:1):PC (1-18:0, 2-18:1) acyltransferase, mitochondrial membrane | monolysocardiolipin (1-18:1, 2-16:1, 4-18:1) + phosphatidylcholine (1-18:0, 2-18:1) ⇌ 1-acylglycerophosphocholine (18:0) + cardiolipin (1-18:1, 2-16:1, 3-18:1, 4-18:1) | mitochondrial membrane | 2.3.1.23 | A0A1D8PIG7 | 22345606
MLCL (1-16:0, 2-18:1, 4-16:1):PC (1-18:0, 2-16:1) acyltransferase, mitochondrial membrane | monolysocardiolipin (1-16:0, 2-18:1, 4-16:1) + phosphatidylcholine (1-18:0, 2-16:1) ⇌ cardiolipin (1-16:0, 2-18:1, 3-16:1, 4-16:1) + 1-acylglycerophosphocholine (18:0) | mitochondrial membrane | 2.3.1.23 | A0A1D8PIG7 | 22345606
CL (1-16:0, 2-18:1, 3-16:1, 4-16:1) phospholipase (1-position), mitochondrial membrane | H2O + cardiolipin (1-16:0, 2-18:1, 3-16:1, 4-16:1) → H+ + palmitate + monolysocardiolipin (2-18:1, 3-16:1, 4-16:1) | mitochondrial membrane | 3.5.1.- | A0A1D8PPD3 | 22345606
MLCL (2-18:1, 3-16:1, 4-16:1):PC (1-16:0, 2-18:1) acyltransferase, mitochondrial membrane | monolysocardiolipin (2-18:1, 3-16:1, 4-16:1) + phosphatidylcholine (1-16:0, 2-18:1) ⇌ 1-acylglycerophosphocholine (16:0) + cardiolipin (1-18:1, 2-18:1, 3-16:1, 4-16:1) | mitochondrial membrane | 2.3.1.23 | A0A1D8PIG7 | 22345606
MLCL (2-18:1, 3-16:0, 4-16:1):PC (1-16:0, 2-18:1) acyltransferase, mitochondrial membrane | monolysocardiolipin (2-18:1, 3-16:0, 4-16:1) + phosphatidylcholine (1-16:0, 2-18:1) ⇌ 1-acylglycerophosphocholine (16:0) + cardiolipin (1-18:1, 2-18:1, 3-16:0, 4-16:1) | mitochondrial membrane | 2.3.1.23 | A0A1D8PIG7 | 22345606
MLCL (2-18:1, 3-18:0, 4-16:1):PC (1-16:0, 2-18:1) acyltransferase, mitochondrial membrane | monolysocardiolipin (2-18:1, 3-18:0, 4-16:1) + phosphatidylcholine (1-16:0, 2-18:1) ⇌ 1-acylglycerophosphocholine (16:0) + cardiolipin (1-18:1, 2-18:1, 3-18:0, 4-16:1) | mitochondrial membrane | 2.3.1.23 | A0A1D8PIG7 | 22345606
MLCL (2-18:1, 3-18:1, 4-16:1):PC (1-16:0, 2-18:1) acyltransferase, mitochondrial membrane | monolysocardiolipin (2-18:1, 3-18:1, 4-16:1) + phosphatidylcholine (1-16:0, 2-18:1) ⇌ 1-acylglycerophosphocholine (16:0) + cardiolipin (1-18:1, 2-18:1, 3-18:1, 4-16:1) | mitochondrial membrane | 2.3.1.23 | A0A1D8PIG7 | 22345606
MLCL (2-18:1, 3-16:0, 4-18:1):PC (1-16:0, 2-18:1) acyltransferase, mitochondrial membrane | monolysocardiolipin (2-18:1, 3-16:0, 4-18:1) + phosphatidylcholine (1-16:0, 2-18:1) ⇌ 1-acylglycerophosphocholine (16:0) + cardiolipin (1-18:1, 2-18:1, 3-16:0, 4-18:1) | mitochondrial membrane | 2.3.1.23 | A0A1D8PIG7 | 22345606
MLCL (2-18:1, 3-16:1, 4-18:1):PC (1-16:0, 2-18:1) acyltransferase, mitochondrial membrane | monolysocardiolipin (2-18:1, 3-16:1, 4-18:1) + phosphatidylcholine (1-16:0, 2-18:1) ⇌ 1-acylglycerophosphocholine (16:0) + cardiolipin (1-18:1, 2-18:1, 3-16:1, 4-18:1) | mitochondrial membrane | 2.3.1.23 | A0A1D8PIG7 | 22345606
MLCL (1-16:0, 2-16:1, 4-18:1):PC (1-16:0, 2-18:1) acyltransferase, mitochondrial membrane | monolysocardiolipin (1-16:0, 2-16:1, 4-18:1) + phosphatidylcholine (1-16:0, 2-18:1) ⇌ 1-acylglycerophosphocholine (16:0) + cardiolipin (1-16:0, 2-16:1, 3-18:1, 4-18:1) | mitochondrial membrane | 2.3.1.23 | A0A1D8PIG7 | 22345606
MLCL (1-16:1, 2-16:1, 4-18:1):PC (1-16:0, 2-18:1) acyltransferase, mitochondrial membrane | monolysocardiolipin (1-16:1, 2-16:1, 4-18:1) + phosphatidylcholine (1-16:0, 2-18:1) ⇌ 1-acylglycerophosphocholine (16:0) + cardiolipin (1-16:1, 2-16:1, 3-18:1, 4-18:1) | mitochondrial membrane | 2.3.1.23 | A0A1D8PIG7 | 22345606
MLCL (1-18:0, 2-16:1, 4-18:1):PC (1-16:0, 2-18:1) acyltransferase, mitochondrial membrane | monolysocardiolipin (1-18:0, 2-16:1, 4-18:1) + phosphatidylcholine (1-16:0, 2-18:1) ⇌ 1-acylglycerophosphocholine (16:0) + cardiolipin (1-18:0, 2-16:1, 3-18:1, 4-18:1) | mitochondrial membrane | 2.3.1.23 | A0A1D8PIG7 | 22345606
MLCL (1-18:1, 2-16:1, 4-18:1):PC (1-16:0, 2-18:1) acyltransferase, mitochondrial membrane | monolysocardiolipin (1-18:1, 2-16:1, 4-18:1) + phosphatidylcholine (1-16:0, 2-18:1) ⇌ 1-acylglycerophosphocholine (16:0) + cardiolipin (1-18:1, 2-16:1, 3-18:1, 4-18:1) | mitochondrial membrane | 2.3.1.23 | A0A1D8PIG7 | 22345606
MLCL (1-16:0, 2-18:1, 4-16:1):PC (1-16:0, 2-16:1) acyltransferase, mitochondrial membrane | monolysocardiolipin (1-16:0, 2-18:1, 4-16:1) + phosphatidylcholine (1-16:0, 2-16:1) ⇌ cardiolipin (1-16:0, 2-18:1, 3-16:1, 4-16:1) + 1-acylglycerophosphocholine (16:0) | mitochondrial membrane | 2.3.1.23 | A0A1D8PIG7 | 22345606
MLCL (1-16:0, 2-18:1, 4-16:1):PC (1-16:1, 2-16:1) acyltransferase, mitochondrial membrane | monolysocardiolipin (1-16:0, 2-18:1, 4-16:1) + phosphatidylcholine (1-16:1, 2-16:1) ⇌ cardiolipin (1-16:0, 2-18:1, 3-16:1, 4-16:1) + 1-acylglycerophosphocholine (16:1) | mitochondrial membrane | 2.3.1.23 | A0A1D8PIG7 | 22345606
MLCL (1-16:0, 2-18:1, 4-16:1):PC (1-18:1, 2-16:1) acyltransferase, mitochondrial membrane | monolysocardiolipin (1-16:0, 2-18:1, 4-16:1) + phosphatidylcholine (1-18:1, 2-16:1) ⇌ cardiolipin (1-16:0, 2-18:1, 3-16:1, 4-16:1) + 1-acylglycerophosphocholine (18:1) | mitochondrial membrane | 2.3.1.23 | A0A1D8PIG7 | 22345606
MLCL (1-18:0, 2-16:1, 4-18:1):PC (1-18:1, 2-18:1) acyltransferase, mitochondrial membrane | monolysocardiolipin (1-18:0, 2-16:1, 4-18:1) + phosphatidylcholine (1-18:1, 2-18:1) ⇌ 1-acylglycerophosphocholine (18:1) + cardiolipin (1-18:0, 2-16:1, 3-18:1, 4-18:1) | mitochondrial membrane | 2.3.1.23 | A0A1D8PIG7 | 22345606
MLCL (1-18:1, 2-16:1, 4-18:1):PC (1-18:1, 2-18:1) acyltransferase, mitochondrial membrane | monolysocardiolipin (1-18:1, 2-16:1, 4-18:1) + phosphatidylcholine (1-18:1, 2-18:1) ⇌ 1-acylglycerophosphocholine (18:1) + cardiolipin (1-18:1, 2-16:1, 3-18:1, 4-18:1) | mitochondrial membrane | 2.3.1.23 | A0A1D8PIG7 | 22345606
MLCL (1-16:0, 2-18:1, 4-16:1):PC (1-18:1, 2-18:1) acyltransferase, mitochondrial membrane | monolysocardiolipin (1-16:0, 2-18:1, 4-16:1) + phosphatidylcholine (1-18:1, 2-18:1) ⇌ cardiolipin (1-16:0, 2-18:1, 3-18:1, 4-16:1) + 1-acylglycerophosphocholine (18:1) | mitochondrial membrane | 2.3.1.23 | A0A1D8PIG7 | 22345606
CL (1-16:0, 2-18:1, 3-18:1, 4-16:1) phospholipase (1-position), mitochondrial membrane | H2O + cardiolipin (1-16:0, 2-18:1, 3-18:1, 4-16:1) → H+ + palmitate + monolysocardiolipin (2-18:1, 3-18:1, 4-16:1) | mitochondrial membrane | 3.5.1.- | A0A1D8PPD3 | 22345606
MLCL (1-16:0, 2-18:1, 4-16:1):PC (1-16:0, 2-18:1) acyltransferase, mitochondrial membrane | monolysocardiolipin (1-16:0, 2-18:1, 4-16:1) + phosphatidylcholine (1-16:0, 2-18:1) ⇌ cardiolipin (1-16:0, 2-18:1, 3-18:1, 4-16:1) + 1-acylglycerophosphocholine (16:0) | mitochondrial membrane | 2.3.1.23 | A0A1D8PIG7 | 22345606
MLCL (1-16:0, 2-18:1, 4-16:1):PC (1-16:1, 2-18:1) acyltransferase, mitochondrial membrane | monolysocardiolipin (1-16:0, 2-18:1, 4-16:1) + phosphatidylcholine (1-16:1, 2-18:1) ⇌ cardiolipin (1-16:0, 2-18:1, 3-18:1, 4-16:1) + 1-acylglycerophosphocholine (16:1) | mitochondrial membrane | 2.3.1.23 | A0A1D8PIG7 | 22345606
MLCL (1-16:0, 2-18:1, 4-16:1):PC (1-18:0, 2-18:1) acyltransferase, mitochondrial membrane | monolysocardiolipin (1-16:0, 2-18:1, 4-16:1) + phosphatidylcholine (1-18:0, 2-18:1) ⇌ cardiolipin (1-16:0, 2-18:1, 3-18:1, 4-16:1) + 1-acylglycerophosphocholine (18:0) | mitochondrial membrane | 2.3.1.23 | A0A1D8PIG7 | 22345606
MLCL (1-16:0, 2-18:1, 4-18:1):PC (1-18:0, 2-16:1) acyltransferase, mitochondrial membrane | monolysocardiolipin (1-16:0, 2-18:1, 4-18:1) + phosphatidylcholine (1-18:0, 2-16:1) ⇌ cardiolipin (1-16:0, 2-18:1, 3-16:1, 4-18:1) + 1-acylglycerophosphocholine (18:0) | mitochondrial membrane | 2.3.1.23 | A0A1D8PIG7 | 22345606
CL (1-16:0, 2-18:1, 3-16:1, 4-18:1) phospholipase (1-position), mitochondrial membrane | H2O + cardiolipin (1-16:0, 2-18:1, 3-16:1, 4-18:1) → H+ + palmitate + monolysocardiolipin (2-18:1, 3-16:1, 4-18:1) | mitochondrial membrane | 3.5.1.- | A0A1D8PPD3 | 22345606
MLCL (2-18:1, 3-16:1, 4-18:1):PC (1-16:1, 2-18:1) acyltransferase, mitochondrial membrane | monolysocardiolipin (2-18:1, 3-16:1, 4-18:1) + phosphatidylcholine (1-16:1, 2-18:1) ⇌ 1-acylglycerophosphocholine (16:1) + cardiolipin (1-18:1, 2-18:1, 3-16:1, 4-18:1) | mitochondrial membrane | 2.3.1.23 | A0A1D8PIG7 | 22345606
MLCL (2-18:1, 3-16:0, 4-18:1):PC (1-16:1, 2-18:1) acyltransferase, mitochondrial membrane | monolysocardiolipin (2-18:1, 3-16:0, 4-18:1) + phosphatidylcholine (1-16:1, 2-18:1) ⇌ 1-acylglycerophosphocholine (16:1) + cardiolipin (1-18:1, 2-18:1, 3-16:0, 4-18:1) | mitochondrial membrane | 2.3.1.23 | A0A1D8PIG7 | 22345606
MLCL (1-16:0, 2-16:1, 4-18:1):PC (1-16:1, 2-18:1) acyltransferase, mitochondrial membrane | monolysocardiolipin (1-16:0, 2-16:1, 4-18:1) + phosphatidylcholine (1-16:1, 2-18:1) ⇌ 1-acylglycerophosphocholine (16:1) + cardiolipin (1-16:0, 2-16:1, 3-18:1, 4-18:1) | mitochondrial membrane | 2.3.1.23 | A0A1D8PIG7 | 22345606
MLCL (1-16:1, 2-16:1, 4-18:1):PC (1-16:1, 2-18:1) acyltransferase, mitochondrial membrane | monolysocardiolipin (1-16:1, 2-16:1, 4-18:1) + phosphatidylcholine (1-16:1, 2-18:1) ⇌ 1-acylglycerophosphocholine (16:1) + cardiolipin (1-16:1, 2-16:1, 3-18:1, 4-18:1) | mitochondrial membrane | 2.3.1.23 | A0A1D8PIG7 | 22345606
MLCL (1-18:0, 2-16:1, 4-18:1):PC (1-16:1, 2-18:1) acyltransferase, mitochondrial membrane | monolysocardiolipin (1-18:0, 2-16:1, 4-18:1) + phosphatidylcholine (1-16:1, 2-18:1) ⇌ 1-acylglycerophosphocholine (16:1) + cardiolipin (1-18:0, 2-16:1, 3-18:1, 4-18:1) | mitochondrial membrane | 2.3.1.23 | A0A1D8PIG7 | 22345606
MLCL (1-18:1, 2-16:1, 4-18:1):PC (1-16:1, 2-18:1) acyltransferase, mitochondrial membrane | monolysocardiolipin (1-18:1, 2-16:1, 4-18:1) + phosphatidylcholine (1-16:1, 2-18:1) ⇌ 1-acylglycerophosphocholine (16:1) + cardiolipin (1-18:1, 2-16:1, 3-18:1, 4-18:1) | mitochondrial membrane | 2.3.1.23 | A0A1D8PIG7 | 22345606
MLCL (1-16:0, 2-18:1, 4-18:1):PC (1-16:1, 2-16:1) acyltransferase, mitochondrial membrane | monolysocardiolipin (1-16:0, 2-18:1, 4-18:1) + phosphatidylcholine (1-16:1, 2-16:1) ⇌ cardiolipin (1-16:0, 2-18:1, 3-16:1, 4-18:1) + 1-acylglycerophosphocholine (16:1) | mitochondrial membrane | 2.3.1.23 | A0A1D8PIG7 | 22345606
MLCL (1-16:0, 2-18:1, 4-18:1):PC (1-16:0, 2-16:1) acyltransferase, mitochondrial membrane | monolysocardiolipin (1-16:0, 2-18:1, 4-18:1) + phosphatidylcholine (1-16:0, 2-16:1) ⇌ cardiolipin (1-16:0, 2-18:1, 3-16:1, 4-18:1) + 1-acylglycerophosphocholine (16:0) | mitochondrial membrane | 2.3.1.23 | A0A1D8PIG7 | 22345606
MLCL (1-16:0, 2-18:1, 4-18:1):PC (1-18:1, 2-16:1) acyltransferase, mitochondrial membrane | monolysocardiolipin (1-16:0, 2-18:1, 4-18:1) + phosphatidylcholine (1-18:1, 2-16:1) ⇌ cardiolipin (1-16:0, 2-18:1, 3-16:1, 4-18:1) + 1-acylglycerophosphocholine (18:1) | mitochondrial membrane | 2.3.1.23 | A0A1D8PIG7 | 22345606
MLCL (1-16:0, 2-18:1, 4-18:1):PC (1-18:1, 2-18:1) acyltransferase, mitochondrial membrane | monolysocardiolipin (1-16:0, 2-18:1, 4-18:1) + phosphatidylcholine (1-18:1, 2-18:1) ⇌ 1-acylglycerophosphocholine (18:1) + cardiolipin (1-16:0, 2-18:1, 3-18:1, 4-18:1) | mitochondrial membrane | 2.3.1.23 | A0A1D8PIG7 | 22345606
MLCL (1-16:1, 2-18:1, 4-18:1):PC (1-18:1, 2-18:1) acyltransferase, mitochondrial membrane | monolysocardiolipin (1-16:1, 2-18:1, 4-18:1) + phosphatidylcholine (1-18:1, 2-18:1) ⇌ 1-acylglycerophosphocholine (18:1) + cardiolipin (1-16:1, 2-18:1, 3-18:1, 4-18:1) | mitochondrial membrane | 2.3.1.23 | A0A1D8PIG7 | 22345606
lysoPC acyltransferase (1-18:1, 2-16:1), mitochondrial membrane | 1-acylglycerophosphocholine (18:1) + palmitoleoyl-CoA(4-) → phosphatidylcholine (1-18:1, 2-16:1) + CoA | mitochondrial membrane | - | - | -
lysoPC acyltransferase (1-18:1, 2-18:1), mitochondrial membrane | 1-acylglycerophosphocholine (18:1) + oleoyl-CoA → phosphatidylcholine (1-18:1, 2-18:1) + CoA | mitochondrial membrane | - | - | -
MLCL (1-16:1, 2-18:1, 4-18:1):PC (1-16:0, 2-18:1) acyltransferase, mitochondrial membrane | monolysocardiolipin (1-16:1, 2-18:1, 4-18:1) + phosphatidylcholine (1-16:0, 2-18:1) ⇌ 1-acylglycerophosphocholine (16:0) + cardiolipin (1-16:1, 2-18:1, 3-18:1, 4-18:1) | mitochondrial membrane | 2.3.1.23 | A0A1D8PIG7 | 22345606
MLCL (1-16:0, 2-18:1, 4-18:1):PC (1-16:0, 2-18:1) acyltransferase, mitochondrial membrane | monolysocardiolipin (1-16:0, 2-18:1, 4-18:1) + phosphatidylcholine (1-16:0, 2-18:1) ⇌ 1-acylglycerophosphocholine (16:0) + cardiolipin (1-16:0, 2-18:1, 3-18:1, 4-18:1) | mitochondrial membrane | 2.3.1.23 | A0A1D8PIG7 | 22345606
lysoPC acyltransferase (1-16:0, 2-16:1), mitochondrial membrane | 1-acylglycerophosphocholine (16:0) + palmitoleoyl-CoA(4-) → phosphatidylcholine (1-16:0, 2-16:1) + CoA | mitochondrial membrane | - | - | -
lysoPC acyltransferase (1-16:0, 2-18:1), mitochondrial membrane | 1-acylglycerophosphocholine (16:0) + oleoyl-CoA → phosphatidylcholine (1-16:0, 2-18:1) + CoA | mitochondrial membrane | - | - | -
MLCL (1-16:0, 2-18:1, 4-18:1):PC (1-16:1, 2-18:1) acyltransferase, mitochondrial membrane | monolysocardiolipin (1-16:0, 2-18:1, 4-18:1) + phosphatidylcholine (1-16:1, 2-18:1) ⇌ 1-acylglycerophosphocholine (16:1) + cardiolipin (1-16:0, 2-18:1, 3-18:1, 4-18:1) | mitochondrial membrane | 2.3.1.23 | A0A1D8PIG7 | 22345606
MLCL (1-16:1, 2-18:1, 4-18:1):PC (1-16:1, 2-18:1) acyltransferase, mitochondrial membrane | monolysocardiolipin (1-16:1, 2-18:1, 4-18:1) + phosphatidylcholine (1-16:1, 2-18:1) ⇌ 1-acylglycerophosphocholine (16:1) + cardiolipin (1-16:1, 2-18:1, 3-18:1, 4-18:1) | mitochondrial membrane | 2.3.1.23 | A0A1D8PIG7 | 22345606
lysoPC acyltransferase (1-16:1, 2-16:1), mitochondrial membrane | 1-acylglycerophosphocholine (16:1) + palmitoleoyl-CoA(4-) → phosphatidylcholine (1-16:1, 2-16:1) + CoA | mitochondrial membrane | - | - | -
lysoPC acyltransferase (1-16:1, 2-18:1), mitochondrial membrane | 1-acylglycerophosphocholine (16:1) + oleoyl-CoA → phosphatidylcholine (1-16:1, 2-18:1) + CoA | mitochondrial membrane | - | - | -
MLCL (1-16:1, 2-18:1, 4-18:1):PC (1-18:0, 2-18:1) acyltransferase, mitochondrial membrane | monolysocardiolipin (1-16:1, 2-18:1, 4-18:1) + phosphatidylcholine (1-18:0, 2-18:1) ⇌ 1-acylglycerophosphocholine (18:0) + cardiolipin (1-16:1, 2-18:1, 3-18:1, 4-18:1) | mitochondrial membrane | 2.3.1.23 | A0A1D8PIG7 | 22345606
MLCL (1-16:0, 2-18:1, 4-18:1):PC (1-18:0, 2-18:1) acyltransferase, mitochondrial membrane | monolysocardiolipin (1-16:0, 2-18:1, 4-18:1) + phosphatidylcholine (1-18:0, 2-18:1) ⇌ 1-acylglycerophosphocholine (18:0) + cardiolipin (1-16:0, 2-18:1, 3-18:1, 4-18:1) | mitochondrial membrane | 2.3.1.23 | A0A1D8PIG7 | 22345606
lysoPC acyltransferase (1-18:0, 2-16:1), mitochondrial membrane | 1-acylglycerophosphocholine (18:0) + palmitoleoyl-CoA(4-) → phosphatidylcholine (1-18:0, 2-16:1) + CoA | mitochondrial membrane | - | - | -
lysoPC acyltransferase (1-18:0, 2-18:1), mitochondrial membrane | 1-acylglycerophosphocholine (18:0) + oleoyl-CoA → phosphatidylcholine (1-18:0, 2-18:1) + CoA | mitochondrial membrane | - | - | -
CL (1-16:0, 2-16:1, 3-16:0, 4-16:1) phospholipase (3-position), mitochondrial membrane | H2O + cardiolipin (1-16:0, 2-16:1, 3-16:0, 4-16:1) → H+ + palmitate + monolysocardiolipin (1-16:0, 2-16:1, 4-16:1) | mitochondrial membrane | 3.5.1.- | A0A1D8PPD3 | 22345606
CL synthase (1-16:1, 2-16:1, 3-16:0, 4-16:1), mitochondrial membrane | CDP-diacylglycerol (1-16:1, 2-16:1) + phosphatidylglycerol (1-16:0, 2-16:1) → 2 H+ + CMP + cardiolipin (1-16:1, 2-16:1, 3-16:0, 4-16:1) | mitochondrial membrane | 2.7.8.41 | Q5AB72 | 22345606
CL synthase (1-18:0, 2-16:1, 3-16:0, 4-16:1), mitochondrial membrane | CDP-diacylglycerol (1-18:0, 2-16:1) + phosphatidylglycerol (1-16:0, 2-16:1) → 2 H+ + CMP + cardiolipin (1-18:0, 2-16:1, 3-16:0, 4-16:1) | mitochondrial membrane | 2.7.8.41 | Q5AB72 | 22345606
CL (1-18:0, 2-16:1, 3-16:0, 4-16:1) phospholipase (1-position), mitochondrial membrane | H2O + cardiolipin (1-18:0, 2-16:1, 3-16:0, 4-16:1) → H+ + monolysocardiolipin (2-16:1, 3-16:0, 4-16:1) + stearate | mitochondrial membrane | 3.5.1.- | A0A1D8PPD3 | 22345606
CL (1-18:0, 2-16:1, 3-16:0, 4-16:1) phospholipase (3-position), mitochondrial membrane | H2O + cardiolipin (1-18:0, 2-16:1, 3-16:0, 4-16:1) → H+ + palmitate + monolysocardiolipin (1-18:0, 2-16:1, 4-16:1) | mitochondrial membrane | 3.5.1.- | A0A1D8PPD3 | 22345606
CL synthase (1-18:1, 2-16:1, 3-16:0, 4-16:1), mitochondrial membrane | CDP-diacylglycerol (1-18:1, 2-16:1) + phosphatidylglycerol (1-16:0, 2-16:1) → 2 H+ + CMP + cardiolipin (1-18:1, 2-16:1, 3-16:0, 4-16:1) | mitochondrial membrane | 2.7.8.41 | Q5AB72 | 22345606
CL synthase (1-16:0, 2-18:1, 3-16:0, 4-16:1), mitochondrial membrane | CDP-diacylglycerol (1-16:0, 2-18:1) + phosphatidylglycerol (1-16:0, 2-16:1) → 2 H+ + CMP + cardiolipin (1-16:0, 2-18:1, 3-16:0, 4-16:1) | mitochondrial membrane | 2.7.8.41 | Q5AB72 | 22345606
CL (1-16:0, 2-18:1, 3-16:0, 4-16:1) phospholipase (1-position), mitochondrial membrane | H2O + cardiolipin (1-16:0, 2-18:1, 3-16:0, 4-16:1) → H+ + palmitate + monolysocardiolipin (2-18:1, 3-16:0, 4-16:1) | mitochondrial membrane | 3.5.1.- | A0A1D8PPD3 | 22345606
CL (1-16:0, 2-18:1, 3-16:0, 4-16:1) phospholipase (3-position), mitochondrial membrane | H2O + cardiolipin (1-16:0, 2-18:1, 3-16:0, 4-16:1) → H+ + palmitate + monolysocardiolipin (1-16:0, 2-18:1, 4-16:1) | mitochondrial membrane | 3.5.1.- | A0A1D8PPD3 | 22345606
CL synthase (1-16:1, 2-18:1, 3-16:0, 4-16:1), mitochondrial membrane | CDP-diacylglycerol (1-16:1, 2-18:1) + phosphatidylglycerol (1-16:0, 2-16:1) → 2 H+ + CMP + cardiolipin (1-16:1, 2-18:1, 3-16:0, 4-16:1) | mitochondrial membrane | 2.7.8.41 | Q5AB72 | 22345606